Glyoxylate and dicarboxylate metabolism in an organism or community that the file does not name
Subsystem of SRR9221937.asm1 (Gibbons-Lab/2021_microbiome_course_data), a genome-scale metabolic model of an organism or community that the file does not name. It holds 6 reactions and 10 genes.
The model file names no subsystems; reactions are grouped by the subsystem or pathway that their identifiers have in BiGG, VMH, KEGG or MetaCyc, so a group may be only a fragment of its pathway.

1. 2-dehydro-3-deoxy-phosphogluconate aldolase, EC 4.1.3.16, 4.1.3.42
   4 Hydroxy 2 oxoglutarate <-> Glyoxylate + Pyruvate  (cytosol)
   Genes: k141_101_16 or k141_230_8 or k141_254_4

2. Glyoxylate oxidase
   Glyoxylate + H2O + NAD+ -> 2 H+ + NADH + Oxalate  (cytosol)
   Genes: k141_155_39 or k141_226_4

3. Glycolate oxidase, EC 1.1.3.15
   Glycolate + O2 -> Glyoxylate + Hydrogen peroxide  (cytosol)

4. Glycine oxidase, EC 1.4.3.19, 1.4.3.3
   Glycine + H2O + O2 -> Glyoxylate + Hydrogen peroxide + Ammonium  (cytosol)
   Genes: k141_85_5

5. (3R)-3-Hydroxybutanoyl-CoA hydro-lyase, EC 4.2.1.55
   (R)-3-Hydroxybutyryl-CoA <-> Crotonoyl-CoA + H2O  (cytosol)
   Genes: k141_229_36 or k141_232_18 or k141_237_23

6. Tartronate semialdehyde reductase (NADP)
   2-Hydroxy-3-oxopropanoate + H+ + NADPH -> (R)-Glycerate + NADP+  (cytosol)
   Genes: k141_63_16